AGORA2 Actinobacillus pleuropneumoniae serovar 13 str N273: Fructose and mannose metabolism
Organism: Actinobacillus pleuropneumoniae serovar 13 str N273
17 reactions and 31 genes.

- D-Allose + ATP ⇌ ADP + D-Allose 6-phosphate + proton in the cytosol. ATP:D-allose 6-phosphotransferase, encoded by nagK [WP_005596465.1].
- beta-D-fructofuranose 2,6-bisphosphate(4-) + Water → D-Fructose 6-phosphate + hydrogenphosphate in the cytosol. Fructose-2, 6-Bisphosphate 2-Phosphatase (EC 3.1.3.46), encoded by APPSER13_RS04165 or APPSER13_RS09235.
- ADP + D-Fructose 6-phosphate ⇌ AMP + D-Fructose 1,6-bisphosphate + proton in the cytosol. ADP:D-fructose-6-phosphate 1-phosphotransferase, encoded by APPSER13_RS08760 or rbsK [WP_005599115.1].
- D-Mannitol 1-phosphate + Nicotinamide adenine dinucleotide ⇌ D-Fructose 6-phosphate + proton + Nicotinamide adenine dinucleotide - reduced in the cytosol. mannitol-1-phosphate 5-dehydrogenase (EC 1.1.1.17), encoded by (APPSER13_RS08550 or DRF63_RS08940 [WP_005599024.1]) or (APPSER13_RS08550 or DRF63_RS08940 [WP_005599024.1]).
- D-Mannose 6-phosphate ⇌ D-Fructose 6-phosphate in the cytosol. Mannose-6-Phosphate Isomerase (EC 5.3.1.8), encoded by APPSER13_RS07325 or WP_005602007.1.
- L-fucose ⇌ L-fuculose in the cytosol. L-fucose isomerase (EC 5.3.1.25), encoded by APPSER13_RS08820 or WP_012478572.1.
- ATP + L-fuculose → ADP + L-Fuculose 1-phosphate + proton in the cytosol. L-fuculokinase (EC 2.7.1.51), encoded by WP_005618157.1 or APPSER13_RS08825.
- L-Fuculose 1-phosphate ⇌ Dihydroxyacetone phosphate + (S)-lactaldehyde in the cytosol. L-fuculose 1-phosphate aldolase (EC 4.1.2.17), encoded by APPSER13_RS08835.
- D-Fructose 1-phosphate ⇌ Dihydroxyacetone phosphate + D-Glyceraldehyde in the cytosol. D-Fructose 1-Phosphate D-Glyceraldehyde-3-Phosphate-Lyase (EC 4.1.2.13), encoded by APPSER13_RS06515.
- ATP + D-Glyceraldehyde → ADP + Glyceraldehyde 3-phosphate + proton in the cytosol. Triokinase (EC 2.7.1.28), encoded by WP_005616622.1 or APPSER13_RS00770.
- ATP + L-fucose → ADP + L-Fucose 1-phosphate + proton in the cytosol. Fucokinase (EC 2.7.1.52), encoded by APPSER13_RS01795 or WP_005611489.1.
- ATP + D-Mannose → ADP + proton + D-Mannose 6-phosphate in the cytosol. Hexokinase (D-Mannose:ATP) (EC 2.7.1.1, 2.7.1.7), no gene assigned.
- D-Mannose 1-phosphate ⇌ D-Mannose 6-phosphate in the cytosol. Phosphomannomutase (EC 5.4.2.8), encoded by WP_005617081.1 or APPSER13_RS03460 or WP_005600807.1.
- Water + Nicotinamide adenine dinucleotide + Salicylaldehyde ⇌ 2 proton + Nicotinamide adenine dinucleotide - reduced + Salicylic acid, o-Hydroxybenzoic acid in the cytosol. salicylaldehyde:NAD+ oxidoreductase, encoded by WP_005603169.1 or WP_005617709.1 or APPSER13_RS06385 or APPSER13_RS00070.
- D-glucose ⇌ D-Fructose in the cytosol. xylose isomerase (EC 5.3.1.5), encoded by (APPSER13_RS10085 or xylA [WP_005599638.1]) or (APPSER13_RS05980 or WP_005601615.1).
- ATP + D-Fructose → ADP + D-Fructose 6-phosphate + proton in the cytosol. Hexokinase (D-Fructose:ATP) (EC 2.7.1.1, 2.7.1.4), no gene assigned.
- ATP + D-Fructose → ADP + D-Fructose 1-phosphate + proton in the cytosol. Ketohexokinase (EC 2.7.1.3), encoded by APPSER13_RS07920.